No description (dengxiao01/model_contorl): Cofactor and Prosthetic Group Biosynthesis
Organism: Chlorobaculum tepidum TLS
24 reactions and 24 genes.
The model file names no subsystems; reactions are grouped by the subsystem or pathway that their identifiers have in BiGG, VMH, KEGG or MetaCyc, so a group may be only a fragment of its pathway.

reaction | equation | compartment | EC | gene rule | PMID
mnxr101979 | nicotinate beta-D-ribonucleotide + 5,6-dimethylbenzimidazole <=> alpha-ribazole 5'-phosphate + H(+) + nicotinate | generic compartment 1 | 2.4.2.21 | cobT;CT0946 | -
mnxr103050 | H(+) + ADP + (R)-4'-phosphopantothenate <=> ATP + (R)-pantothenate | generic compartment 1 | 2.7.1.33 | coaX;CT1408 | -
mnxr102345 | diphosphate + H(+) + AMP + (R)-pantothenate <=> beta-alanine + ATP + (R)-pantoate | generic compartment 1 | 6.3.2.1 | panC;CT1647 | -
mnxr96077 | L-aspartate + H(+) <=> CO2 + beta-alanine | generic compartment 1 | 4.1.1.11, 4.1.1.15 | panD;CT0252 | -
mnxr103400 | H(+) + quinolinate + phosphate + 2 H2O <=> iminosuccinate + dihydroxyacetone phosphate | generic compartment 1 | 2.5.1.72 | nadA;CT0570 | -
mnxr105140 | 4 CO2 + coproporphyrinogen III <=> 4 H(+) + uroporphyrinogen III | generic compartment 1 | 4.1.1.37 | hemE;CT2039 | -
mnxr105139 | uroporphyrinogen III + H2O <=> hydroxymethylbilane | generic compartment 1 | 4.2.1.75 | hemD;CT1428 | -
mnxr100658 | hydroxymethylbilane + 4 NH4(+) <=> 4 porphobilinogen + H2O | generic compartment 1 | 2.5.1.61, 4.3.1.8 | hemC;CT1427 | -
mnxr103095 | H(+) + porphobilinogen + 2 H2O <=> 2 5-aminolevulinate | generic compartment 1 | 4.2.1.24 | hemB;CT1431 | -
mnxr99850 | (S)-4-amino-5-oxopentanoate <=> 5-aminolevulinate | generic compartment 1 | 5.4.3.8 | hemL;CT2099 | -
mnxr146404 | CO2 + 5-enolpyruvoyl-6-hydroxy-2-succinyl-cyclohex-3-ene-1-carboxylate <=> H(+) + 2-oxoglutarate + isochorismate | generic compartment 1 | 2.2.1.9 | menD;CT1839 | -
mnxr152878 | adenosylcob(III)inamide-GDP + alpha-ribazole <=> GMP + adenosylcob(III)alamin + H(+) | generic compartment 1 | 2.7.8.26 | cobS;CT0948 | -
mnxr153163 | 4-CDP-2-C-methyl-D-erythritol 2-phosphate + H(+) + ADP <=> ATP + 4-CDP-2-C-methyl-D-erythritol | generic compartment 1 | 2.7.1.148 | ispE;CT1495 | -
mnxr153413 | H(+) + 1-deoxy-D-xylulose 5-phosphate + NADPH <=> NADP(+) + 2-C-methyl-D-erythritol 4-phosphate | generic compartment 1 | 1.1.1.267 | dxr;CT0125 | -
mnxr101882 | H(+) + ADP + NADP(+) <=> ATP + NAD(+) | generic compartment 1 | 2.7.1.23 | nadK;CT0085 | -
mnxr188487 | deamido-NAD(+) + ATP + NH4(+) <=> diphosphate + H(+) + AMP + NAD(+) | generic compartment 1 | 6.3.1.5, 6.3.5.1 | nadE;CT0560 | -
mnxr183202 | 7-aminomethyl-7-carbaguanine + 2 NADP(+) <=> 3 H(+) + 7-cyano-7-deazaguanine + 2 NADPH | generic compartment 1 | 1.7.1.13 | queF;CT1638 | -
mnxr173887 | H(+) + ADP + 7-cyano-7-deazaguanine + phosphate + H2O <=> ATP + NH4(+) + 7-carboxy-7-deazaguanine | generic compartment 1 | 6.3.4.20 | queC;CT0532 | -
mnxr183276 | H(+) + 6-carboxy-5,6,7,8-tetrahydropterin <=> NH4(+) + 7-carboxy-7-deazaguanine | generic compartment 1 | 4.3.99.3 | queE;CT0318 | -
mnxr188445 | (6R)-5,10-methylene-5,6,7,8-tetrahydrofolate + 3-methyl-2-oxobutanoate + H2O <=> (6S)-5,6,7,8-tetrahydrofolate + 2-dehydropantoate | generic compartment 1 | 2.1.2.11 | panB;CT1341 | -
mnxr188922 | 4-amino-2-methyl-5-(diphosphooxymethyl)pyrimidine + H(+) + 4-methyl-5-(2-phosphooxyethyl)-thiazole <=> diphosphate + thiamine phosphate | generic compartment 1 | 2.5.1.3 | thiE;CT1175 | -
mnxr189646 | GTP + H2O <=> H(+) + 7,8-dihydroneopterin 3'-triphosphate + formate | generic compartment 1 | 3.5.4.16 | folE;CT0781 | -
mnxr190944 | 3'-dephospho-CoA + ATP <=> H(+) + ADP + CoA | generic compartment 1 | 2.7.1.24 | coaE;CT1209 | -
mnxr97180 | (4R,5S)-dethiobiotin + 3 H(+) + ADP + phosphate <=> (7R,8S)-7,8-diammoniononanoate + CO2 + ATP | generic compartment 1 | 6.3.3.3 | bioD;CT0048 | -